cocaine biosynthesis in an organism or community that the file does not name
Subsystem of metaCycRxns (SysBioChalmers/RAVEN), a genome-scale metabolic model of an organism or community that the file does not name. It holds 9 reactions.

- Methyl ecgonine + NADP ⇌ (1R,2R,5S)-2-(methoxycarbonyl)-8-methyl-3-oxo-8-azoniabicyclo[3.2.1]octane + NADPH + 2 H+. RXN-13587 (EC 1.1.1.334), no gene assigned.
- 1-Methylpyrrolinium + 1,3-acetonedicarboxyate + H+ → CO2 + 4-(1-methyl-2-pyrrolidinyl)-3-oxobutanoate. RXN-9202, no gene assigned.
- 4-(1-methyl-2-pyrrolidinyl)-3-oxobutanoate + Methylated-methyl-acceptors + H+ → 4-(1-methyl-2-pyrrolidinyl)-3-oxobutanoate methyl ester + Demethylated-methyl-acceptors. RXN-9203, no gene assigned.
- 4-(1-methyl-2-pyrrolidinyl)-3-oxobutanoate methyl ester → 4-(1-methyl-5-hydroxy-2-pyrrolidinyl)-3-oxobutanoate methyl ester. RXN-9198, no gene assigned.
- 4-(1-methyl-5-hydroxy-2-pyrrolidinyl)-3-oxobutanoate methyl ester → (1R,2R,5S)-2-(methoxycarbonyl)-8-methyl-3-oxo-8-azoniabicyclo[3.2.1]octane + H+ + H2O. RXN-9199, no gene assigned.
- Benzoyl-CoA + Methyl ecgonine → CoA + Cocaine. R08430, no gene assigned.
- Acetyl-CoA + 1-Methylpyrrolinium → 1-methylpyrrolidine-2-acetyl-CoA. RXN-9195, no gene assigned.
- Acetyl-CoA + 1-methylpyrrolidine-2-acetyl-CoA → CoA + 4-(1-methyl-2-pyrrolidinyl)-3-oxobutanoyl-CoA. RXN-9196, no gene assigned.
- 4-(1-methyl-2-pyrrolidinyl)-3-oxobutanoyl-CoA → CoA + 4-(1-methyl-2-pyrrolidinyl)-3-oxobutanoate methyl ester. RXN-9197, no gene assigned.